# Cardiolipin Biosynthesis CL(i-15:0/a-17:0/i-20:0/a-21:0) (PW578612)

Organism: Bos taurus
Category: Metabolic
Propagated by homology from PW374941

## Description
Cardiolipin (CL) is an important component of the inner mitochondrial membrane where it constitutes about 20% of the total lipid composition. It is essential for the optimal function of numerous enzymes that are involved in mitochondrial energy metabolism (Wikipedia). Cardiolipin biosynthesis occurs mainly in the mitochondria, but there also exists an alternative synthesis route for CDP-diacylglycerol that takes place in the endoplasmic reticulum. This second route may supplement this pathway. All membrane-localized enzymes are coloured dark green in the image. First, dihydroxyacetone phosphate (or glycerone phosphate) from glycolysis is used by the cytosolic enzyme glycerol-3-phosphate dehydrogenase [NAD(+)] to synthesize sn-glycerol 3-phosphate. Second, the mitochondrial outer membrane enzyme glycerol-3-phosphate acyltransferase esterifies an acyl-group to the sn-1 position of sn-glycerol 3-phosphate to form 1-acyl-sn-glycerol 3-phosphate (lysophosphatidic acid or LPA). Third, the enzyme 1-acyl-sn-glycerol-3-phosphate acyltransferase converts LPA into phosphatidic acid (PA or 1,2-diacyl-sn-glycerol 3-phosphate) by esterifying an acyl-group to the sn-2 position of the glycerol backbone. PA is then transferred to the inner mitochondrial membrane to continue cardiolipin synthesis. Fourth, magnesium-dependent phosphatidate cytidylyltransferase catalyzes the conversion of PA into CDP-diacylglycerol. Fifth, CDP-diacylglycerol--glycerol-3-phosphate 3-phosphatidyltransferase synthesizes phosphatidylglycerophosphate (PGP). Sixth, phosphatidylglycerophosphatase and protein-tyrosine phosphatase dephosphorylates PGP to form phosphatidylglycerol (PG). Last, cardiolipin synthase catalyzes the synthesis of cardiolipin by transferring a phosphatidyl group from a second CDP-diacylglycerol to PG. It requires a divalent metal cation cofactor.

## Reactions among these elements
1. Dihydroxyacetone phosphate + NADH => Glycerol 3-phosphate + NAD; enzyme: Glycerol-3-phosphate dehydrogenase [NAD(+)], cytoplasmic (GPD1)
2. Isopentadecanoyl-CoA + Glycerol 3-phosphate => Coenzyme A + LysoPA(i-15:0/0:0); enzyme: Glycerol-3-phosphate acyltransferase

## Proteins
Glycerol-3-phosphate dehydrogenase [NAD(+)], cytoplasmic (GPD1, Q5EA88); Glycerol-3-phosphate dehydrogenase [NAD(+)], cytoplasmic (GPD1, Q2HJE6); Phosphatidate cytidylyltransferase 2 (CDS2, A0JNC1); CDP-diacylglycerol--glycerol-3-phosphate 3-phosphatidyltransferase, mitochondrial (PGS1, Q2KJ28); Glycerol-3-phosphate acyltransferase; 1-Acyl-sn-glycerol-3-phosphate acyltransferase epsilon; Phosphatidylglycerophosphatase and protein-tyrosine phosphatase 1; Cardiolipin synthase

## Genes in the diagram
GPAM, AGPAT4, PTPMT1, CRLS1

## Metabolites
Anteisoheptadecanoyl-CoA; CDP-DG(i-15:0/a-17:0); CDP-DG(i-20:0/a-21:0); Coenzyme A; Cytidine monophosphate; Cytidine triphosphate; Dihydroxyacetone phosphate; Glycerol 3-phosphate; Hydrogen Ion; Isopentadecanoyl-CoA; LysoPA(i-15:0/0:0); NAD; NADH; PG(16:0/16:0); Phosphate; Pyrophosphate; Water